# Cardiolipin synthase (Cardiolipin synthase (CMP-forming), Crls1, UniProt Q80ZM8) (part 4 of 23)

Organism: Mus musculus

## Reactions catalysed
PG(16:0/22:6(4Z,7Z,10Z,13Z,16Z,19Z)) + CDP-DG(18:1(9Z)/18:1(9Z)) => CL(16:0/22:6(4Z,7Z,10Z,13Z,16Z,19Z)/18:1(9Z)/18:1(9Z)) + Cytidine monophosphate
PG(16:0/22:6(4Z,7Z,10Z,13Z,16Z,19Z)) + CDP-DG(18:1(9Z)/22:6(4Z,7Z,10Z,13Z,16Z,19Z)) => CL(16:0/22:6(4Z,7Z,10Z,13Z,16Z,19Z)/18:1(9Z)/22:6(4Z,7Z,10Z,13Z,16Z,19Z)) + Cytidine monophosphate
PG(16:0/22:6(4Z,7Z,10Z,13Z,16Z,19Z)) + CDP-DG(18:2(9Z,12Z)/16:0) => CL(16:0/22:6(4Z,7Z,10Z,13Z,16Z,19Z)/18:2(9Z,12Z)/16:0) + Cytidine monophosphate
PG(16:0/22:6(4Z,7Z,10Z,13Z,16Z,19Z)) + CDP-DG(18:2(9Z,12Z)/18:2(9Z,12Z)) => CL(16:0/22:6(4Z,7Z,10Z,13Z,16Z,19Z)/18:2(9Z,12Z)/18:2(9Z,12Z)) + Cytidine monophosphate
PG(16:0/22:6(4Z,7Z,10Z,13Z,16Z,19Z)) + CDP-DG(18:2(9Z,12Z)/22:6(4Z,7Z,10Z,13Z,16Z,19Z)) => CL(16:0/22:6(4Z,7Z,10Z,13Z,16Z,19Z)/18:2(9Z,12Z)/22:6(4Z,7Z,10Z,13Z,16Z,19Z)) + Cytidine monophosphate
PG(16:0/22:6(4Z,7Z,10Z,13Z,16Z,19Z)) + CDP-DG(20:4(5Z,8Z,11Z,14Z)/16:0) => CL(16:0/22:6(4Z,7Z,10Z,13Z,16Z,19Z)/20:4(5Z,8Z,11Z,14Z)/16:0) + Cytidine monophosphate
PG(16:0/22:6(4Z,7Z,10Z,13Z,16Z,19Z)) + CDP-DG(20:4(5Z,8Z,11Z,14Z)/20:4(5Z,8Z,11Z,14Z)) => CL(16:0/22:6(4Z,7Z,10Z,13Z,16Z,19Z)/20:4(5Z,8Z,11Z,14Z)/20:4(5Z,8Z,11Z,14Z)) + Cytidine monophosphate
PG(16:0/22:6(4Z,7Z,10Z,13Z,16Z,19Z)) + CDP-DG(20:4(5Z,8Z,11Z,14Z)/22:6(4Z,7Z,10Z,13Z,16Z,19Z)) => CL(16:0/22:6(4Z,7Z,10Z,13Z,16Z,19Z)/20:4(5Z,8Z,11Z,14Z)/22:6(4Z,7Z,10Z,13Z,16Z,19Z)) + Cytidine monophosphate
PG(16:0/22:6(4Z,7Z,10Z,13Z,16Z,19Z)) + CDP-DG(22:5(4Z,7Z,10Z,13Z,16Z)/16:0) => CL(16:0/22:6(4Z,7Z,10Z,13Z,16Z,19Z)/22:5(4Z,7Z,10Z,13Z,16Z)/16:0) + Cytidine monophosphate
PG(16:0/22:6(4Z,7Z,10Z,13Z,16Z,19Z)) + CDP-DG(22:5(4Z,7Z,10Z,13Z,16Z)/22:5(4Z,7Z,10Z,13Z,16Z)) => CL(16:0/22:6(4Z,7Z,10Z,13Z,16Z,19Z)/22:5(4Z,7Z,10Z,13Z,16Z)/22:5(4Z,7Z,10Z,13Z,16Z)) + Cytidine monophosphate
PG(16:0/22:6(4Z,7Z,10Z,13Z,16Z,19Z)) + CDP-DG(22:5(4Z,7Z,10Z,13Z,16Z)/22:5(7Z,10Z,13Z,16Z,19Z)) => CL(16:0/22:6(4Z,7Z,10Z,13Z,16Z,19Z)/22:5(4Z,7Z,10Z,13Z,16Z)/22:5(7Z,10Z,13Z,16Z,19Z)) + Cytidine monophosphate
PG(16:0/22:6(4Z,7Z,10Z,13Z,16Z,19Z)) + CDP-DG(22:5(4Z,7Z,10Z,13Z,16Z)/22:6(4Z,7Z,10Z,13Z,16Z,19Z)) => CL(16:0/22:6(4Z,7Z,10Z,13Z,16Z,19Z)/22:5(4Z,7Z,10Z,13Z,16Z)/22:6(4Z,7Z,10Z,13Z,16Z,19Z)) + Cytidine monophosphate
PG(16:0/22:6(4Z,7Z,10Z,13Z,16Z,19Z)) + CDP-DG(22:5(7Z,10Z,13Z,16Z,19Z)/16:0) => CL(16:0/22:6(4Z,7Z,10Z,13Z,16Z,19Z)/22:5(7Z,10Z,13Z,16Z,19Z)/16:0) + Cytidine monophosphate
PG(16:0/22:6(4Z,7Z,10Z,13Z,16Z,19Z)) + CDP-DG(22:5(7Z,10Z,13Z,16Z,19Z)/22:5(4Z,7Z,10Z,13Z,16Z)) => CL(16:0/22:6(4Z,7Z,10Z,13Z,16Z,19Z)/22:5(7Z,10Z,13Z,16Z,19Z)/22:5(4Z,7Z,10Z,13Z,16Z)) + Cytidine monophosphate
PG(16:0/22:6(4Z,7Z,10Z,13Z,16Z,19Z)) + CDP-DG(22:5(7Z,10Z,13Z,16Z,19Z)/22:5(7Z,10Z,13Z,16Z,19Z)) => CL(16:0/22:6(4Z,7Z,10Z,13Z,16Z,19Z)/22:5(7Z,10Z,13Z,16Z,19Z)/22:5(7Z,10Z,13Z,16Z,19Z)) + Cytidine monophosphate
PG(16:0/22:6(4Z,7Z,10Z,13Z,16Z,19Z)) + CDP-DG(22:5(7Z,10Z,13Z,16Z,19Z)/22:6(4Z,7Z,10Z,13Z,16Z,19Z)) => CL(16:0/22:6(4Z,7Z,10Z,13Z,16Z,19Z)/22:5(7Z,10Z,13Z,16Z,19Z)/22:6(4Z,7Z,10Z,13Z,16Z,19Z)) + Cytidine monophosphate
PG(16:0/22:6(4Z,7Z,10Z,13Z,16Z,19Z)) + CDP-DG(22:6(4Z,7Z,10Z,13Z,16Z,19Z)/16:0) => CL(16:0/22:6(4Z,7Z,10Z,13Z,16Z,19Z)/22:6(4Z,7Z,10Z,13Z,16Z,19Z)/16:0) + Cytidine monophosphate
PG(16:0/22:6(4Z,7Z,10Z,13Z,16Z,19Z)) + CDP-DG(22:6(4Z,7Z,10Z,13Z,16Z,19Z)/16:1(9Z)) => CL(16:0/22:6(4Z,7Z,10Z,13Z,16Z,19Z)/22:6(4Z,7Z,10Z,13Z,16Z,19Z)/16:1(9Z)) + Cytidine monophosphate
PG(16:0/22:6(4Z,7Z,10Z,13Z,16Z,19Z)) + CDP-DG(22:6(4Z,7Z,10Z,13Z,16Z,19Z)/18:0) => CL(16:0/22:6(4Z,7Z,10Z,13Z,16Z,19Z)/22:6(4Z,7Z,10Z,13Z,16Z,19Z)/18:0) + Cytidine monophosphate
PG(16:0/22:6(4Z,7Z,10Z,13Z,16Z,19Z)) + CDP-DG(22:6(4Z,7Z,10Z,13Z,16Z,19Z)/18:1(11Z)) => CL(16:0/22:6(4Z,7Z,10Z,13Z,16Z,19Z)/22:6(4Z,7Z,10Z,13Z,16Z,19Z)/18:1(11Z)) + Cytidine monophosphate
PG(16:0/22:6(4Z,7Z,10Z,13Z,16Z,19Z)) + CDP-DG(22:6(4Z,7Z,10Z,13Z,16Z,19Z)/18:1(9Z)) => CL(16:0/22:6(4Z,7Z,10Z,13Z,16Z,19Z)/22:6(4Z,7Z,10Z,13Z,16Z,19Z)/18:1(9Z)) + Cytidine monophosphate
PG(16:0/22:6(4Z,7Z,10Z,13Z,16Z,19Z)) + CDP-DG(22:6(4Z,7Z,10Z,13Z,16Z,19Z)/18:2(9Z,12Z)) => CL(16:0/22:6(4Z,7Z,10Z,13Z,16Z,19Z)/22:6(4Z,7Z,10Z,13Z,16Z,19Z)/18:2(9Z,12Z)) + Cytidine monophosphate
PG(16:0/22:6(4Z,7Z,10Z,13Z,16Z,19Z)) + CDP-DG(22:6(4Z,7Z,10Z,13Z,16Z,19Z)/20:4(5Z,8Z,11Z,14Z)) => CL(16:0/22:6(4Z,7Z,10Z,13Z,16Z,19Z)/22:6(4Z,7Z,10Z,13Z,16Z,19Z)/20:4(5Z,8Z,11Z,14Z)) + Cytidine monophosphate
PG(16:0/22:6(4Z,7Z,10Z,13Z,16Z,19Z)) + CDP-DG(22:6(4Z,7Z,10Z,13Z,16Z,19Z)/22:5(4Z,7Z,10Z,13Z,16Z)) => CL(16:0/22:6(4Z,7Z,10Z,13Z,16Z,19Z)/22:6(4Z,7Z,10Z,13Z,16Z,19Z)/22:5(4Z,7Z,10Z,13Z,16Z)) + Cytidine monophosphate
PG(16:0/22:6(4Z,7Z,10Z,13Z,16Z,19Z)) + CDP-DG(22:6(4Z,7Z,10Z,13Z,16Z,19Z)/22:5(7Z,10Z,13Z,16Z,19Z)) => CL(16:0/22:6(4Z,7Z,10Z,13Z,16Z,19Z)/22:6(4Z,7Z,10Z,13Z,16Z,19Z)/22:5(7Z,10Z,13Z,16Z,19Z)) + Cytidine monophosphate
PG(16:0/22:6(4Z,7Z,10Z,13Z,16Z,19Z)) + CDP-DG(22:6(4Z,7Z,10Z,13Z,16Z,19Z)/22:6(4Z,7Z,10Z,13Z,16Z,19Z)) => CL(16:0/22:6(4Z,7Z,10Z,13Z,16Z,19Z)/22:6(4Z,7Z,10Z,13Z,16Z,19Z)/22:6(4Z,7Z,10Z,13Z,16Z,19Z)) + Cytidine monophosphate
PG(16:1(9Z)/16:0) + CDP-DG(16:1(9Z)/16:0) => CL(16:1(9Z)/16:0/16:1(9Z)/16:0) + Cytidine monophosphate
PG(16:1(9Z)/16:0) + CDP-DG(16:1(9Z)/16:1(9Z)) => CL(16:1(9Z)/16:0/16:1(9Z)/16:1(9Z)) + Cytidine monophosphate
PG(16:1(9Z)/16:0) + CDP-DG(16:1(9Z)/18:0) => CL(16:1(9Z)/16:0/16:1(9Z)/18:0) + Cytidine monophosphate
PG(16:1(9Z)/16:0) + CDP-DG(16:1(9Z)/18:1(11Z)) => CL(16:1(9Z)/16:0/16:1(9Z)/18:1(11Z)) + Cytidine monophosphate
PG(16:1(9Z)/16:0) + CDP-DG(16:1(9Z)/18:1(9Z)) => CL(16:1(9Z)/16:0/16:1(9Z)/18:1(9Z)) + Cytidine monophosphate
PG(16:1(9Z)/16:0) + CDP-DG(16:1(9Z)/18:2(9Z,12Z)) => CL(16:1(9Z)/16:0/16:1(9Z)/18:2(9Z,12Z)) + Cytidine monophosphate
PG(16:1(9Z)/16:0) + CDP-DG(16:1(9Z)/20:4(5Z,8Z,11Z,14Z)) => CL(16:1(9Z)/16:0/16:1(9Z)/20:4(5Z,8Z,11Z,14Z)) + Cytidine monophosphate
PG(16:1(9Z)/16:0) + CDP-DG(16:1(9Z)/22:5(4Z,7Z,10Z,13Z,16Z)) => CL(16:1(9Z)/16:0/16:1(9Z)/22:5(4Z,7Z,10Z,13Z,16Z)) + Cytidine monophosphate
PG(16:1(9Z)/16:0) + CDP-DG(16:1(9Z)/22:5(7Z,10Z,13Z,16Z,19Z)) => CL(16:1(9Z)/16:0/16:1(9Z)/22:5(7Z,10Z,13Z,16Z,19Z)) + Cytidine monophosphate
PG(16:1(9Z)/16:0) + CDP-DG(16:1(9Z)/22:6(4Z,7Z,10Z,13Z,16Z,19Z)) => CL(16:1(9Z)/16:0/16:1(9Z)/22:6(4Z,7Z,10Z,13Z,16Z,19Z)) + Cytidine monophosphate
PG(16:1(9Z)/16:0) + CDP-DG(18:1(11Z)/16:0) => CL(16:1(9Z)/16:0/18:1(11Z)/16:0) + Cytidine monophosphate
PG(16:1(9Z)/16:0) + CDP-DG(18:1(11Z)/16:1(9Z)) => CL(16:1(9Z)/16:0/18:1(11Z)/16:1(9Z)) + Cytidine monophosphate
PG(16:1(9Z)/16:0) + CDP-DG(18:1(11Z)/18:1(11Z)) => CL(16:1(9Z)/16:0/18:1(11Z)/18:1(11Z)) + Cytidine monophosphate
PG(16:1(9Z)/16:0) + CDP-DG(18:1(11Z)/18:1(9Z)) => CL(16:1(9Z)/16:0/18:1(11Z)/18:1(9Z)) + Cytidine monophosphate
PG(16:1(9Z)/16:0) + CDP-DG(18:1(9Z)/16:0) => CL(16:1(9Z)/16:0/18:1(9Z)/16:0) + Cytidine monophosphate
PG(16:1(9Z)/16:0) + CDP-DG(18:1(9Z)/16:1(9Z)) => CL(16:1(9Z)/16:0/18:1(9Z)/16:1(9Z)) + Cytidine monophosphate
PG(16:1(9Z)/16:0) + CDP-DG(18:1(9Z)/18:1(11Z)) => CL(16:1(9Z)/16:0/18:1(9Z)/18:1(11Z)) + Cytidine monophosphate
PG(16:1(9Z)/16:0) + CDP-DG(18:1(9Z)/18:1(9Z)) => CL(16:1(9Z)/16:0/18:1(9Z)/18:1(9Z)) + Cytidine monophosphate
PG(16:1(9Z)/16:0) + CDP-DG(18:2(9Z,12Z)/16:0) => CL(16:1(9Z)/16:0/18:2(9Z,12Z)/16:0) + Cytidine monophosphate
PG(16:1(9Z)/16:0) + CDP-DG(18:2(9Z,12Z)/16:1(9Z)) => CL(16:1(9Z)/16:0/18:2(9Z,12Z)/16:1(9Z)) + Cytidine monophosphate
PG(16:1(9Z)/16:0) + CDP-DG(18:2(9Z,12Z)/18:2(9Z,12Z)) => CL(16:1(9Z)/16:0/18:2(9Z,12Z)/18:2(9Z,12Z)) + Cytidine monophosphate
PG(16:1(9Z)/16:0) + CDP-DG(20:4(5Z,8Z,11Z,14Z)/16:0) => CL(16:1(9Z)/16:0/20:4(5Z,8Z,11Z,14Z)/16:0) + Cytidine monophosphate
PG(16:1(9Z)/16:0) + CDP-DG(20:4(5Z,8Z,11Z,14Z)/16:1(9Z)) => CL(16:1(9Z)/16:0/20:4(5Z,8Z,11Z,14Z)/16:1(9Z)) + Cytidine monophosphate
PG(16:1(9Z)/16:0) + CDP-DG(20:4(5Z,8Z,11Z,14Z)/20:4(5Z,8Z,11Z,14Z)) => CL(16:1(9Z)/16:0/20:4(5Z,8Z,11Z,14Z)/20:4(5Z,8Z,11Z,14Z)) + Cytidine monophosphate
PG(16:1(9Z)/16:0) + CDP-DG(22:5(4Z,7Z,10Z,13Z,16Z)/16:0) => CL(16:1(9Z)/16:0/22:5(4Z,7Z,10Z,13Z,16Z)/16:0) + Cytidine monophosphate
PG(16:1(9Z)/16:0) + CDP-DG(22:5(4Z,7Z,10Z,13Z,16Z)/16:1(9Z)) => CL(16:1(9Z)/16:0/22:5(4Z,7Z,10Z,13Z,16Z)/16:1(9Z)) + Cytidine monophosphate
PG(16:1(9Z)/16:0) + CDP-DG(22:5(4Z,7Z,10Z,13Z,16Z)/22:5(4Z,7Z,10Z,13Z,16Z)) => CL(16:1(9Z)/16:0/22:5(4Z,7Z,10Z,13Z,16Z)/22:5(4Z,7Z,10Z,13Z,16Z)) + Cytidine monophosphate
PG(16:1(9Z)/16:0) + CDP-DG(22:5(4Z,7Z,10Z,13Z,16Z)/22:5(7Z,10Z,13Z,16Z,19Z)) => CL(16:1(9Z)/16:0/22:5(4Z,7Z,10Z,13Z,16Z)/22:5(7Z,10Z,13Z,16Z,19Z)) + Cytidine monophosphate
PG(16:1(9Z)/16:0) + CDP-DG(22:5(7Z,10Z,13Z,16Z,19Z)/16:0) => CL(16:1(9Z)/16:0/22:5(7Z,10Z,13Z,16Z,19Z)/16:0) + Cytidine monophosphate
PG(16:1(9Z)/16:0) + CDP-DG(22:5(7Z,10Z,13Z,16Z,19Z)/16:1(9Z)) => CL(16:1(9Z)/16:0/22:5(7Z,10Z,13Z,16Z,19Z)/16:1(9Z)) + Cytidine monophosphate
PG(16:1(9Z)/16:0) + CDP-DG(22:5(7Z,10Z,13Z,16Z,19Z)/22:5(4Z,7Z,10Z,13Z,16Z)) => CL(16:1(9Z)/16:0/22:5(7Z,10Z,13Z,16Z,19Z)/22:5(4Z,7Z,10Z,13Z,16Z)) + Cytidine monophosphate
PG(16:1(9Z)/16:0) + CDP-DG(22:5(7Z,10Z,13Z,16Z,19Z)/22:5(7Z,10Z,13Z,16Z,19Z)) => CL(16:1(9Z)/16:0/22:5(7Z,10Z,13Z,16Z,19Z)/22:5(7Z,10Z,13Z,16Z,19Z)) + Cytidine monophosphate
PG(16:1(9Z)/16:0) + CDP-DG(22:6(4Z,7Z,10Z,13Z,16Z,19Z)/16:0) => CL(16:1(9Z)/16:0/22:6(4Z,7Z,10Z,13Z,16Z,19Z)/16:0) + Cytidine monophosphate
PG(16:1(9Z)/16:0) + CDP-DG(22:6(4Z,7Z,10Z,13Z,16Z,19Z)/16:1(9Z)) => CL(16:1(9Z)/16:0/22:6(4Z,7Z,10Z,13Z,16Z,19Z)/16:1(9Z)) + Cytidine monophosphate
PG(16:1(9Z)/16:0) + CDP-DG(22:6(4Z,7Z,10Z,13Z,16Z,19Z)/22:6(4Z,7Z,10Z,13Z,16Z,19Z)) => CL(16:1(9Z)/16:0/22:6(4Z,7Z,10Z,13Z,16Z,19Z)/22:6(4Z,7Z,10Z,13Z,16Z,19Z)) + Cytidine monophosphate
PG(16:1(9Z)/16:1(9Z)) + CDP-DG(16:1(9Z)/16:1(9Z)) => CL(16:1(9Z)/16:1(9Z)/16:1(9Z)/16:1(9Z)) + Cytidine monophosphate
PG(16:1(9Z)/16:1(9Z)) + CDP-DG(16:1(9Z)/18:1(11Z)) => CL(16:1(9Z)/16:1(9Z)/16:1(9Z)/18:1(11Z)) + Cytidine monophosphate
PG(16:1(9Z)/16:1(9Z)) + CDP-DG(16:1(9Z)/18:1(9Z)) => CL(16:1(9Z)/16:1(9Z)/16:1(9Z)/18:1(9Z)) + Cytidine monophosphate
PG(16:1(9Z)/16:1(9Z)) + CDP-DG(16:1(9Z)/18:2(9Z,12Z)) => CL(16:1(9Z)/16:1(9Z)/16:1(9Z)/18:2(9Z,12Z)) + Cytidine monophosphate
PG(16:1(9Z)/16:1(9Z)) + CDP-DG(16:1(9Z)/20:4(5Z,8Z,11Z,14Z)) => CL(16:1(9Z)/16:1(9Z)/16:1(9Z)/20:4(5Z,8Z,11Z,14Z)) + Cytidine monophosphate
PG(16:1(9Z)/16:1(9Z)) + CDP-DG(16:1(9Z)/22:5(4Z,7Z,10Z,13Z,16Z)) => CL(16:1(9Z)/16:1(9Z)/16:1(9Z)/22:5(4Z,7Z,10Z,13Z,16Z)) + Cytidine monophosphate
PG(16:1(9Z)/16:1(9Z)) + CDP-DG(16:1(9Z)/22:5(7Z,10Z,13Z,16Z,19Z)) => CL(16:1(9Z)/16:1(9Z)/16:1(9Z)/22:5(7Z,10Z,13Z,16Z,19Z)) + Cytidine monophosphate
PG(16:1(9Z)/16:1(9Z)) + CDP-DG(16:1(9Z)/22:6(4Z,7Z,10Z,13Z,16Z,19Z)) => CL(16:1(9Z)/16:1(9Z)/16:1(9Z)/22:6(4Z,7Z,10Z,13Z,16Z,19Z)) + Cytidine monophosphate
PG(16:1(9Z)/16:1(9Z)) + CDP-DG(18:1(11Z)/16:0) => CL(16:1(9Z)/16:1(9Z)/18:1(11Z)/16:0) + Cytidine monophosphate
PG(16:1(9Z)/16:1(9Z)) + CDP-DG(18:1(11Z)/16:1(9Z)) => CL(16:1(9Z)/16:1(9Z)/18:1(11Z)/16:1(9Z)) + Cytidine monophosphate
PG(16:1(9Z)/16:1(9Z)) + CDP-DG(18:1(11Z)/18:0) => CL(16:1(9Z)/16:1(9Z)/18:1(11Z)/18:0) + Cytidine monophosphate
PG(16:1(9Z)/16:1(9Z)) + CDP-DG(18:1(11Z)/18:1(11Z)) => CL(16:1(9Z)/16:1(9Z)/18:1(11Z)/18:1(11Z)) + Cytidine monophosphate
PG(16:1(9Z)/16:1(9Z)) + CDP-DG(18:1(11Z)/18:1(9Z)) => CL(16:1(9Z)/16:1(9Z)/18:1(11Z)/18:1(9Z)) + Cytidine monophosphate
PG(16:1(9Z)/16:1(9Z)) + CDP-DG(18:1(11Z)/18:2(9Z,12Z)) => CL(16:1(9Z)/16:1(9Z)/18:1(11Z)/18:2(9Z,12Z)) + Cytidine monophosphate
PG(16:1(9Z)/16:1(9Z)) + CDP-DG(18:1(11Z)/20:4(5Z,8Z,11Z,14Z)) => CL(16:1(9Z)/16:1(9Z)/18:1(11Z)/20:4(5Z,8Z,11Z,14Z)) + Cytidine monophosphate
PG(16:1(9Z)/16:1(9Z)) + CDP-DG(18:1(11Z)/22:5(4Z,7Z,10Z,13Z,16Z)) => CL(16:1(9Z)/16:1(9Z)/18:1(11Z)/22:5(4Z,7Z,10Z,13Z,16Z)) + Cytidine monophosphate
PG(16:1(9Z)/16:1(9Z)) + CDP-DG(18:1(11Z)/22:5(7Z,10Z,13Z,16Z,19Z)) => CL(16:1(9Z)/16:1(9Z)/18:1(11Z)/22:5(7Z,10Z,13Z,16Z,19Z)) + Cytidine monophosphate
PG(16:1(9Z)/16:1(9Z)) + CDP-DG(18:1(11Z)/22:6(4Z,7Z,10Z,13Z,16Z,19Z)) => CL(16:1(9Z)/16:1(9Z)/18:1(11Z)/22:6(4Z,7Z,10Z,13Z,16Z,19Z)) + Cytidine monophosphate
PG(16:1(9Z)/16:1(9Z)) + CDP-DG(18:1(9Z)/16:0) => CL(16:1(9Z)/16:1(9Z)/18:1(9Z)/16:0) + Cytidine monophosphate
PG(16:1(9Z)/16:1(9Z)) + CDP-DG(18:1(9Z)/16:1(9Z)) => CL(16:1(9Z)/16:1(9Z)/18:1(9Z)/16:1(9Z)) + Cytidine monophosphate
PG(16:1(9Z)/16:1(9Z)) + CDP-DG(18:1(9Z)/18:0) => CL(16:1(9Z)/16:1(9Z)/18:1(9Z)/18:0) + Cytidine monophosphate
PG(16:1(9Z)/16:1(9Z)) + CDP-DG(18:1(9Z)/18:1(11Z)) => CL(16:1(9Z)/16:1(9Z)/18:1(9Z)/18:1(11Z)) + Cytidine monophosphate
PG(16:1(9Z)/16:1(9Z)) + CDP-DG(18:1(9Z)/18:1(9Z)) => CL(16:1(9Z)/16:1(9Z)/18:1(9Z)/18:1(9Z)) + Cytidine monophosphate
PG(16:1(9Z)/16:1(9Z)) + CDP-DG(18:1(9Z)/18:2(9Z,12Z)) => CL(16:1(9Z)/16:1(9Z)/18:1(9Z)/18:2(9Z,12Z)) + Cytidine monophosphate
PG(16:1(9Z)/16:1(9Z)) + CDP-DG(18:1(9Z)/20:4(5Z,8Z,11Z,14Z)) => CL(16:1(9Z)/16:1(9Z)/18:1(9Z)/20:4(5Z,8Z,11Z,14Z)) + Cytidine monophosphate
PG(16:1(9Z)/16:1(9Z)) + CDP-DG(18:1(9Z)/22:5(4Z,7Z,10Z,13Z,16Z)) => CL(16:1(9Z)/16:1(9Z)/18:1(9Z)/22:5(4Z,7Z,10Z,13Z,16Z)) + Cytidine monophosphate
PG(16:1(9Z)/16:1(9Z)) + CDP-DG(18:1(9Z)/22:5(7Z,10Z,13Z,16Z,19Z)) => CL(16:1(9Z)/16:1(9Z)/18:1(9Z)/22:5(7Z,10Z,13Z,16Z,19Z)) + Cytidine monophosphate
PG(16:1(9Z)/16:1(9Z)) + CDP-DG(18:1(9Z)/22:6(4Z,7Z,10Z,13Z,16Z,19Z)) => CL(16:1(9Z)/16:1(9Z)/18:1(9Z)/22:6(4Z,7Z,10Z,13Z,16Z,19Z)) + Cytidine monophosphate
PG(16:1(9Z)/16:1(9Z)) + CDP-DG(18:2(9Z,12Z)/16:0) => CL(16:1(9Z)/16:1(9Z)/18:2(9Z,12Z)/16:0) + Cytidine monophosphate
PG(16:1(9Z)/16:1(9Z)) + CDP-DG(18:2(9Z,12Z)/16:1(9Z)) => CL(16:1(9Z)/16:1(9Z)/18:2(9Z,12Z)/16:1(9Z)) + Cytidine monophosphate
PG(16:1(9Z)/16:1(9Z)) + CDP-DG(18:2(9Z,12Z)/18:0) => CL(16:1(9Z)/16:1(9Z)/18:2(9Z,12Z)/18:0) + Cytidine monophosphate
PG(16:1(9Z)/16:1(9Z)) + CDP-DG(18:2(9Z,12Z)/18:1(11Z)) => CL(16:1(9Z)/16:1(9Z)/18:2(9Z,12Z)/18:1(11Z)) + Cytidine monophosphate
PG(16:1(9Z)/16:1(9Z)) + CDP-DG(18:2(9Z,12Z)/18:1(9Z)) => CL(16:1(9Z)/16:1(9Z)/18:2(9Z,12Z)/18:1(9Z)) + Cytidine monophosphate
PG(16:1(9Z)/16:1(9Z)) + CDP-DG(18:2(9Z,12Z)/18:2(9Z,12Z)) => CL(16:1(9Z)/16:1(9Z)/18:2(9Z,12Z)/18:2(9Z,12Z)) + Cytidine monophosphate
PG(16:1(9Z)/16:1(9Z)) + CDP-DG(18:2(9Z,12Z)/20:4(5Z,8Z,11Z,14Z)) => CL(16:1(9Z)/16:1(9Z)/18:2(9Z,12Z)/20:4(5Z,8Z,11Z,14Z)) + Cytidine monophosphate
PG(16:1(9Z)/16:1(9Z)) + CDP-DG(18:2(9Z,12Z)/22:5(4Z,7Z,10Z,13Z,16Z)) => CL(16:1(9Z)/16:1(9Z)/18:2(9Z,12Z)/22:5(4Z,7Z,10Z,13Z,16Z)) + Cytidine monophosphate
PG(16:1(9Z)/16:1(9Z)) + CDP-DG(18:2(9Z,12Z)/22:5(7Z,10Z,13Z,16Z,19Z)) => CL(16:1(9Z)/16:1(9Z)/18:2(9Z,12Z)/22:5(7Z,10Z,13Z,16Z,19Z)) + Cytidine monophosphate
PG(16:1(9Z)/16:1(9Z)) + CDP-DG(18:2(9Z,12Z)/22:6(4Z,7Z,10Z,13Z,16Z,19Z)) => CL(16:1(9Z)/16:1(9Z)/18:2(9Z,12Z)/22:6(4Z,7Z,10Z,13Z,16Z,19Z)) + Cytidine monophosphate
PG(16:1(9Z)/16:1(9Z)) + CDP-DG(20:4(5Z,8Z,11Z,14Z)/16:0) => CL(16:1(9Z)/16:1(9Z)/20:4(5Z,8Z,11Z,14Z)/16:0) + Cytidine monophosphate
PG(16:1(9Z)/16:1(9Z)) + CDP-DG(20:4(5Z,8Z,11Z,14Z)/16:1(9Z)) => CL(16:1(9Z)/16:1(9Z)/20:4(5Z,8Z,11Z,14Z)/16:1(9Z)) + Cytidine monophosphate
PG(16:1(9Z)/16:1(9Z)) + CDP-DG(20:4(5Z,8Z,11Z,14Z)/18:0) => CL(16:1(9Z)/16:1(9Z)/20:4(5Z,8Z,11Z,14Z)/18:0) + Cytidine monophosphate
PG(16:1(9Z)/16:1(9Z)) + CDP-DG(20:4(5Z,8Z,11Z,14Z)/18:1(11Z)) => CL(16:1(9Z)/16:1(9Z)/20:4(5Z,8Z,11Z,14Z)/18:1(11Z)) + Cytidine monophosphate
PG(16:1(9Z)/16:1(9Z)) + CDP-DG(20:4(5Z,8Z,11Z,14Z)/18:1(9Z)) => CL(16:1(9Z)/16:1(9Z)/20:4(5Z,8Z,11Z,14Z)/18:1(9Z)) + Cytidine monophosphate
PG(16:1(9Z)/16:1(9Z)) + CDP-DG(20:4(5Z,8Z,11Z,14Z)/18:2(9Z,12Z)) => CL(16:1(9Z)/16:1(9Z)/20:4(5Z,8Z,11Z,14Z)/18:2(9Z,12Z)) + Cytidine monophosphate
PG(16:1(9Z)/16:1(9Z)) + CDP-DG(20:4(5Z,8Z,11Z,14Z)/20:4(5Z,8Z,11Z,14Z)) => CL(16:1(9Z)/16:1(9Z)/20:4(5Z,8Z,11Z,14Z)/20:4(5Z,8Z,11Z,14Z)) + Cytidine monophosphate
PG(16:1(9Z)/16:1(9Z)) + CDP-DG(20:4(5Z,8Z,11Z,14Z)/22:5(4Z,7Z,10Z,13Z,16Z)) => CL(16:1(9Z)/16:1(9Z)/20:4(5Z,8Z,11Z,14Z)/22:5(4Z,7Z,10Z,13Z,16Z)) + Cytidine monophosphate
PG(16:1(9Z)/16:1(9Z)) + CDP-DG(20:4(5Z,8Z,11Z,14Z)/22:5(7Z,10Z,13Z,16Z,19Z)) => CL(16:1(9Z)/16:1(9Z)/20:4(5Z,8Z,11Z,14Z)/22:5(7Z,10Z,13Z,16Z,19Z)) + Cytidine monophosphate
PG(16:1(9Z)/16:1(9Z)) + CDP-DG(20:4(5Z,8Z,11Z,14Z)/22:6(4Z,7Z,10Z,13Z,16Z,19Z)) => CL(16:1(9Z)/16:1(9Z)/20:4(5Z,8Z,11Z,14Z)/22:6(4Z,7Z,10Z,13Z,16Z,19Z)) + Cytidine monophosphate
PG(16:1(9Z)/16:1(9Z)) + CDP-DG(22:5(4Z,7Z,10Z,13Z,16Z)/16:0) => CL(16:1(9Z)/16:1(9Z)/22:5(4Z,7Z,10Z,13Z,16Z)/16:0) + Cytidine monophosphate
PG(16:1(9Z)/16:1(9Z)) + CDP-DG(22:5(4Z,7Z,10Z,13Z,16Z)/16:1(9Z)) => CL(16:1(9Z)/16:1(9Z)/22:5(4Z,7Z,10Z,13Z,16Z)/16:1(9Z)) + Cytidine monophosphate
PG(16:1(9Z)/16:1(9Z)) + CDP-DG(22:5(4Z,7Z,10Z,13Z,16Z)/18:0) => CL(16:1(9Z)/16:1(9Z)/22:5(4Z,7Z,10Z,13Z,16Z)/18:0) + Cytidine monophosphate
PG(16:1(9Z)/16:1(9Z)) + CDP-DG(22:5(4Z,7Z,10Z,13Z,16Z)/18:1(11Z)) => CL(16:1(9Z)/16:1(9Z)/22:5(4Z,7Z,10Z,13Z,16Z)/18:1(11Z)) + Cytidine monophosphate
PG(16:1(9Z)/16:1(9Z)) + CDP-DG(22:5(4Z,7Z,10Z,13Z,16Z)/18:1(9Z)) => CL(16:1(9Z)/16:1(9Z)/22:5(4Z,7Z,10Z,13Z,16Z)/18:1(9Z)) + Cytidine monophosphate
PG(16:1(9Z)/16:1(9Z)) + CDP-DG(22:5(4Z,7Z,10Z,13Z,16Z)/18:2(9Z,12Z)) => CL(16:1(9Z)/16:1(9Z)/22:5(4Z,7Z,10Z,13Z,16Z)/18:2(9Z,12Z)) + Cytidine monophosphate
PG(16:1(9Z)/16:1(9Z)) + CDP-DG(22:5(4Z,7Z,10Z,13Z,16Z)/20:4(5Z,8Z,11Z,14Z)) => CL(16:1(9Z)/16:1(9Z)/22:5(4Z,7Z,10Z,13Z,16Z)/20:4(5Z,8Z,11Z,14Z)) + Cytidine monophosphate
PG(16:1(9Z)/16:1(9Z)) + CDP-DG(22:5(4Z,7Z,10Z,13Z,16Z)/22:5(4Z,7Z,10Z,13Z,16Z)) => CL(16:1(9Z)/16:1(9Z)/22:5(4Z,7Z,10Z,13Z,16Z)/22:5(4Z,7Z,10Z,13Z,16Z)) + Cytidine monophosphate
PG(16:1(9Z)/16:1(9Z)) + CDP-DG(22:5(4Z,7Z,10Z,13Z,16Z)/22:5(7Z,10Z,13Z,16Z,19Z)) => CL(16:1(9Z)/16:1(9Z)/22:5(4Z,7Z,10Z,13Z,16Z)/22:5(7Z,10Z,13Z,16Z,19Z)) + Cytidine monophosphate
PG(16:1(9Z)/16:1(9Z)) + CDP-DG(22:5(4Z,7Z,10Z,13Z,16Z)/22:6(4Z,7Z,10Z,13Z,16Z,19Z)) => CL(16:1(9Z)/16:1(9Z)/22:5(4Z,7Z,10Z,13Z,16Z)/22:6(4Z,7Z,10Z,13Z,16Z,19Z)) + Cytidine monophosphate
PG(16:1(9Z)/16:1(9Z)) + CDP-DG(22:5(7Z,10Z,13Z,16Z,19Z)/16:0) => CL(16:1(9Z)/16:1(9Z)/22:5(7Z,10Z,13Z,16Z,19Z)/16:0) + Cytidine monophosphate
PG(16:1(9Z)/16:1(9Z)) + CDP-DG(22:5(7Z,10Z,13Z,16Z,19Z)/16:1(9Z)) => CL(16:1(9Z)/16:1(9Z)/22:5(7Z,10Z,13Z,16Z,19Z)/16:1(9Z)) + Cytidine monophosphate
PG(16:1(9Z)/16:1(9Z)) + CDP-DG(22:5(7Z,10Z,13Z,16Z,19Z)/18:0) => CL(16:1(9Z)/16:1(9Z)/22:5(7Z,10Z,13Z,16Z,19Z)/18:0) + Cytidine monophosphate
PG(16:1(9Z)/16:1(9Z)) + CDP-DG(22:5(7Z,10Z,13Z,16Z,19Z)/18:1(11Z)) => CL(16:1(9Z)/16:1(9Z)/22:5(7Z,10Z,13Z,16Z,19Z)/18:1(11Z)) + Cytidine monophosphate
PG(16:1(9Z)/16:1(9Z)) + CDP-DG(22:5(7Z,10Z,13Z,16Z,19Z)/18:1(9Z)) => CL(16:1(9Z)/16:1(9Z)/22:5(7Z,10Z,13Z,16Z,19Z)/18:1(9Z)) + Cytidine monophosphate
PG(16:1(9Z)/16:1(9Z)) + CDP-DG(22:5(7Z,10Z,13Z,16Z,19Z)/18:2(9Z,12Z)) => CL(16:1(9Z)/16:1(9Z)/22:5(7Z,10Z,13Z,16Z,19Z)/18:2(9Z,12Z)) + Cytidine monophosphate
PG(16:1(9Z)/16:1(9Z)) + CDP-DG(22:5(7Z,10Z,13Z,16Z,19Z)/20:4(5Z,8Z,11Z,14Z)) => CL(16:1(9Z)/16:1(9Z)/22:5(7Z,10Z,13Z,16Z,19Z)/20:4(5Z,8Z,11Z,14Z)) + Cytidine monophosphate
PG(16:1(9Z)/16:1(9Z)) + CDP-DG(22:5(7Z,10Z,13Z,16Z,19Z)/22:5(4Z,7Z,10Z,13Z,16Z)) => CL(16:1(9Z)/16:1(9Z)/22:5(7Z,10Z,13Z,16Z,19Z)/22:5(4Z,7Z,10Z,13Z,16Z)) + Cytidine monophosphate
PG(16:1(9Z)/16:1(9Z)) + CDP-DG(22:5(7Z,10Z,13Z,16Z,19Z)/22:5(7Z,10Z,13Z,16Z,19Z)) => CL(16:1(9Z)/16:1(9Z)/22:5(7Z,10Z,13Z,16Z,19Z)/22:5(7Z,10Z,13Z,16Z,19Z)) + Cytidine monophosphate
PG(16:1(9Z)/16:1(9Z)) + CDP-DG(22:5(7Z,10Z,13Z,16Z,19Z)/22:6(4Z,7Z,10Z,13Z,16Z,19Z)) => CL(16:1(9Z)/16:1(9Z)/22:5(7Z,10Z,13Z,16Z,19Z)/22:6(4Z,7Z,10Z,13Z,16Z,19Z)) + Cytidine monophosphate
PG(16:1(9Z)/16:1(9Z)) + CDP-DG(22:6(4Z,7Z,10Z,13Z,16Z,19Z)/16:0) => CL(16:1(9Z)/16:1(9Z)/22:6(4Z,7Z,10Z,13Z,16Z,19Z)/16:0) + Cytidine monophosphate
PG(16:1(9Z)/16:1(9Z)) + CDP-DG(22:6(4Z,7Z,10Z,13Z,16Z,19Z)/16:1(9Z)) => CL(16:1(9Z)/16:1(9Z)/22:6(4Z,7Z,10Z,13Z,16Z,19Z)/16:1(9Z)) + Cytidine monophosphate
PG(16:1(9Z)/16:1(9Z)) + CDP-DG(22:6(4Z,7Z,10Z,13Z,16Z,19Z)/18:0) => CL(16:1(9Z)/16:1(9Z)/22:6(4Z,7Z,10Z,13Z,16Z,19Z)/18:0) + Cytidine monophosphate
PG(16:1(9Z)/16:1(9Z)) + CDP-DG(22:6(4Z,7Z,10Z,13Z,16Z,19Z)/18:1(11Z)) => CL(16:1(9Z)/16:1(9Z)/22:6(4Z,7Z,10Z,13Z,16Z,19Z)/18:1(11Z)) + Cytidine monophosphate
PG(16:1(9Z)/16:1(9Z)) + CDP-DG(22:6(4Z,7Z,10Z,13Z,16Z,19Z)/18:1(9Z)) => CL(16:1(9Z)/16:1(9Z)/22:6(4Z,7Z,10Z,13Z,16Z,19Z)/18:1(9Z)) + Cytidine monophosphate
PG(16:1(9Z)/16:1(9Z)) + CDP-DG(22:6(4Z,7Z,10Z,13Z,16Z,19Z)/18:2(9Z,12Z)) => CL(16:1(9Z)/16:1(9Z)/22:6(4Z,7Z,10Z,13Z,16Z,19Z)/18:2(9Z,12Z)) + Cytidine monophosphate
PG(16:1(9Z)/16:1(9Z)) + CDP-DG(22:6(4Z,7Z,10Z,13Z,16Z,19Z)/20:4(5Z,8Z,11Z,14Z)) => CL(16:1(9Z)/16:1(9Z)/22:6(4Z,7Z,10Z,13Z,16Z,19Z)/20:4(5Z,8Z,11Z,14Z)) + Cytidine monophosphate
PG(16:1(9Z)/16:1(9Z)) + CDP-DG(22:6(4Z,7Z,10Z,13Z,16Z,19Z)/22:5(4Z,7Z,10Z,13Z,16Z)) => CL(16:1(9Z)/16:1(9Z)/22:6(4Z,7Z,10Z,13Z,16Z,19Z)/22:5(4Z,7Z,10Z,13Z,16Z)) + Cytidine monophosphate
PG(16:1(9Z)/16:1(9Z)) + CDP-DG(22:6(4Z,7Z,10Z,13Z,16Z,19Z)/22:5(7Z,10Z,13Z,16Z,19Z)) => CL(16:1(9Z)/16:1(9Z)/22:6(4Z,7Z,10Z,13Z,16Z,19Z)/22:5(7Z,10Z,13Z,16Z,19Z)) + Cytidine monophosphate
PG(16:1(9Z)/16:1(9Z)) + CDP-DG(22:6(4Z,7Z,10Z,13Z,16Z,19Z)/22:6(4Z,7Z,10Z,13Z,16Z,19Z)) => CL(16:1(9Z)/16:1(9Z)/22:6(4Z,7Z,10Z,13Z,16Z,19Z)/22:6(4Z,7Z,10Z,13Z,16Z,19Z)) + Cytidine monophosphate
PG(16:1(9Z)/18:0) + CDP-DG(16:1(9Z)/16:1(9Z)) => CL(16:1(9Z)/18:0/16:1(9Z)/16:1(9Z)) + Cytidine monophosphate
PG(16:1(9Z)/18:0) + CDP-DG(16:1(9Z)/18:0) => CL(16:1(9Z)/18:0/16:1(9Z)/18:0) + Cytidine monophosphate
PG(16:1(9Z)/18:0) + CDP-DG(16:1(9Z)/18:1(11Z)) => CL(16:1(9Z)/18:0/16:1(9Z)/18:1(11Z)) + Cytidine monophosphate
PG(16:1(9Z)/18:0) + CDP-DG(16:1(9Z)/18:1(9Z)) => CL(16:1(9Z)/18:0/16:1(9Z)/18:1(9Z)) + Cytidine monophosphate
PG(16:1(9Z)/18:0) + CDP-DG(16:1(9Z)/18:2(9Z,12Z)) => CL(16:1(9Z)/18:0/16:1(9Z)/18:2(9Z,12Z)) + Cytidine monophosphate
PG(16:1(9Z)/18:0) + CDP-DG(16:1(9Z)/20:4(5Z,8Z,11Z,14Z)) => CL(16:1(9Z)/18:0/16:1(9Z)/20:4(5Z,8Z,11Z,14Z)) + Cytidine monophosphate
PG(16:1(9Z)/18:0) + CDP-DG(16:1(9Z)/22:5(4Z,7Z,10Z,13Z,16Z)) => CL(16:1(9Z)/18:0/16:1(9Z)/22:5(4Z,7Z,10Z,13Z,16Z)) + Cytidine monophosphate
PG(16:1(9Z)/18:0) + CDP-DG(16:1(9Z)/22:5(7Z,10Z,13Z,16Z,19Z)) => CL(16:1(9Z)/18:0/16:1(9Z)/22:5(7Z,10Z,13Z,16Z,19Z)) + Cytidine monophosphate
PG(16:1(9Z)/18:0) + CDP-DG(16:1(9Z)/22:6(4Z,7Z,10Z,13Z,16Z,19Z)) => CL(16:1(9Z)/18:0/16:1(9Z)/22:6(4Z,7Z,10Z,13Z,16Z,19Z)) + Cytidine monophosphate
PG(16:1(9Z)/18:0) + CDP-DG(18:1(11Z)/16:1(9Z)) => CL(16:1(9Z)/18:0/18:1(11Z)/16:1(9Z)) + Cytidine monophosphate
PG(16:1(9Z)/18:0) + CDP-DG(18:1(11Z)/18:0) => CL(16:1(9Z)/18:0/18:1(11Z)/18:0) + Cytidine monophosphate
PG(16:1(9Z)/18:0) + CDP-DG(18:1(11Z)/18:1(11Z)) => CL(16:1(9Z)/18:0/18:1(11Z)/18:1(11Z)) + Cytidine monophosphate
PG(16:1(9Z)/18:0) + CDP-DG(18:1(11Z)/18:1(9Z)) => CL(16:1(9Z)/18:0/18:1(11Z)/18:1(9Z)) + Cytidine monophosphate
PG(16:1(9Z)/18:0) + CDP-DG(18:1(9Z)/16:1(9Z)) => CL(16:1(9Z)/18:0/18:1(9Z)/16:1(9Z)) + Cytidine monophosphate
PG(16:1(9Z)/18:0) + CDP-DG(18:1(9Z)/18:0) => CL(16:1(9Z)/18:0/18:1(9Z)/18:0) + Cytidine monophosphate
PG(16:1(9Z)/18:0) + CDP-DG(18:1(9Z)/18:1(11Z)) => CL(16:1(9Z)/18:0/18:1(9Z)/18:1(11Z)) + Cytidine monophosphate
PG(16:1(9Z)/18:0) + CDP-DG(18:1(9Z)/18:1(9Z)) => CL(16:1(9Z)/18:0/18:1(9Z)/18:1(9Z)) + Cytidine monophosphate
PG(16:1(9Z)/18:0) + CDP-DG(18:2(9Z,12Z)/16:1(9Z)) => CL(16:1(9Z)/18:0/18:2(9Z,12Z)/16:1(9Z)) + Cytidine monophosphate
PG(16:1(9Z)/18:0) + CDP-DG(18:2(9Z,12Z)/18:0) => CL(16:1(9Z)/18:0/18:2(9Z,12Z)/18:0) + Cytidine monophosphate
PG(16:1(9Z)/18:0) + CDP-DG(18:2(9Z,12Z)/18:2(9Z,12Z)) => CL(16:1(9Z)/18:0/18:2(9Z,12Z)/18:2(9Z,12Z)) + Cytidine monophosphate
PG(16:1(9Z)/18:0) + CDP-DG(20:4(5Z,8Z,11Z,14Z)/16:1(9Z)) => CL(16:1(9Z)/18:0/20:4(5Z,8Z,11Z,14Z)/16:1(9Z)) + Cytidine monophosphate
PG(16:1(9Z)/18:0) + CDP-DG(20:4(5Z,8Z,11Z,14Z)/18:0) => CL(16:1(9Z)/18:0/20:4(5Z,8Z,11Z,14Z)/18:0) + Cytidine monophosphate